One subsystem of RBA model of TFA model of The Consensus Genome-Scale Metabolic Model of Yeast (SchubertP/DeleteriousGenes), a genome-scale metabolic model of Saccharomyces cerevisiae S288C: 14 reactions and 7 genes.

- formaldehyde + glutathione + NAD → H+ + NADH + S-formylglutathione + flux forward coupling for R_FALDH + fwd efficiency FALDH_enzyme in the cytoplasm. formaldehyde dehydrogenase (EC 1.1.1.-, 1.1.1.1, 1.1.1.284), encoded by SFA1 [YDL168W]. MetaNetX MNXR99236.
- 3-(4-hydroxyphenyl)pyruvate [peroxisome] + L-glutamate [peroxisome] → 2-oxoglutarate [peroxisome] + L-tyrosine [peroxisome] + flux forward coupling for R_TYRTAip [cytoplasm] + fwd efficiency TYRTAip_enzyme [cytoplasm]. tyrosine transaminase (EC 2.6.1.1), encoded by AAT2 [YLR027C]. KEGG R00734; MetaNetX MNXR105000.
- H2O + O(4)-phospho-L-tyrosine → L-tyrosine + phosphate in the cytoplasm. acid phosphatase / phosphotransferase, no gene assigned. MetaNetX MNXR104998.
- 2-oxoglutarate + L-tyrosine → 3-(4-hydroxyphenyl)pyruvate + L-glutamate + flux reverse coupling for R_TYRTA + rev efficiency TYRTA_enzyme in the cytoplasm. tyrosine transaminase (rev) (EC 2.6.1.39, 2.6.1.57), encoded by ARO8 [YGL202W]. PMID 9491082, 9491083. KEGG R00734; MetaNetX MNXR105000.
- 3-(4-hydroxyphenyl)pyruvate + oxygen → CO2 + homogentisate + flux forward coupling for R_34HPPOR in the cytoplasm. 4-Hydroxyphenylpyruvate:oxygen oxidoreductase (hydroxylating,decarboxylating) (EC 1.13.11.27), no gene assigned. KEGG R02521; MetaNetX MNXR94843. Closed in the default model.
- oxygen + homogentisate → H+ + 4-maleylacetoacetate + flux forward coupling for R_HGNTOR in the cytoplasm. Homogentisate:oxygen 1,2-oxidoreductase (decyclizing) (EC 1.13.11.5), no gene assigned. KEGG R02519; MetaNetX MNXR100628.
- 4-maleylacetoacetate → 4-fumarylacetoacetate + flux forward coupling for R_MACACI in the cytoplasm. 4-Maleylacetoacetate cis-trans-isomerase (EC 5.2.1.2), no gene assigned. KEGG R03181; MetaNetX MNXR101325.
- H2O + 4-fumarylacetoacetate → fumarate + H+ + acetoacetate + flux forward coupling for R_FUMAC in the cytoplasm. 4-fumarylacetoacetate fumarylhydrolase (EC 3.7.1.2), no gene assigned. KEGG R01364; MetaNetX MNXR99706.
- 3-(4-hydroxyphenyl)pyruvate + L-glutamate → 2-oxoglutarate + L-tyrosine + flux forward coupling for R_TYRTA + fwd efficiency TYRTA_enzyme in the cytoplasm. tyrosine transaminase (EC 2.6.1.39, 2.6.1.57), encoded by ARO8 [YGL202W]. PMID 9491082, 9491083. KEGG R00734; MetaNetX MNXR105000.
- H+ + indol-3-ylacetaldehyde + NADH → NAD + tryptophol + fwd efficiency ALCD26xi_iso1_enzyme in the cytoplasm. aldehyde dehydrogenase (tryptophol, NAD) (iso1) (EC 1.1.1.-, 1.1.1.1, 1.1.1.284), encoded by ADH5 [YBR145W]. PMID 12702265. KEGG R02679; MetaNetX MNXR95724.
- H+ + indol-3-ylacetaldehyde + NADH → NAD + tryptophol + fwd efficiency ALCD26xi_iso2_enzyme in the cytoplasm. aldehyde dehydrogenase (tryptophol, NAD) (iso2) (EC 1.1.1.-, 1.1.1.1, 1.1.1.284), encoded by SFA1 [YDL168W]. PMID 12702265. KEGG R02679; MetaNetX MNXR95724.
- H+ + indol-3-ylacetaldehyde + NADH → NAD + tryptophol + fwd efficiency ALCD26xi_iso3_enzyme in the cytoplasm. aldehyde dehydrogenase (tryptophol, NAD) (iso3) (EC 1.1.1.-, 1.1.1.1, 1.1.1.284), encoded by ADH1 [YOL086C]. PMID 12702265. KEGG R02679; MetaNetX MNXR95724.
- H+ [mitochondrion] + indol-3-ylacetaldehyde [mitochondrion] + NADH [mitochondrion] → NAD [mitochondrion] + tryptophol [mitochondrion] + fwd efficiency ALCD26xim_iso1_enzyme [cytoplasm]. aldehyde dehydrogenase (tryptophol, NAD) (iso1) (EC 1.1.1.1), encoded by ADH4 [YGL256W]. PMID 12499363. KEGG R02679; MetaNetX MNXR95724.
- H+ [mitochondrion] + indol-3-ylacetaldehyde [mitochondrion] + NADH [mitochondrion] → NAD [mitochondrion] + tryptophol [mitochondrion] + fwd efficiency ALCD26xim_iso2_enzyme [cytoplasm]. aldehyde dehydrogenase (tryptophol, NAD) (iso2) (EC 1.1.1.1), encoded by ADH3 [YMR083W]. PMID 12499363. KEGG R02679; MetaNetX MNXR95724.

Genes: SFA1, ARO8, AAT2, ADH5, ADH1, ADH4, ADH3

Subsystem: Tyrosine metabolism